Arginine and proline metabolism in Turicimonas muris YL45
Subsystem of EMBL GEMs Turicimonas muris YL45, a genome-scale metabolic model of Turicimonas muris YL45. It holds 27 reactions and 24 genes.
The model file names no subsystems; reactions are grouped by the subsystem or pathway that their identifiers have in BiGG, VMH, KEGG or MetaCyc, so a group may be only a fragment of its pathway.

1. Acetylornithine deacetylase (ACODA), EC 3.5.1.16
   N2-Acetyl-L-ornithine + H2O → Acetate + Ornithine  (cytosol)
   Genes: I5Q81_RS08335

2. Ornithine carbamoyltransferase (OCBT), EC 2.1.3.3
   Carbamoyl phosphate + Ornithine ⇌ L-Citrulline + H+ + Phosphate  (cytosol)
   Genes: I5Q81_RS03010

3. Argininosuccinate synthase (ARGSS), EC 6.3.4.5
   L-Aspartate + ATP + L-Citrulline → AMP + N(omega)-(L-Arginino)succinate + H+ + Diphosphate  (cytosol)
   Genes: argG

4. Argininosuccinate lyase (ARGSL), EC 4.3.2.1
   N(omega)-(L-Arginino)succinate ⇌ L-Arginine + Fumarate  (cytosol)
   Genes: argH or argH or argG or argH or WP_066594129.1 or I5Q81_RS07350

5. Ornithine Decarboxylase (ORNDC), EC 4.1.1.17
   H+ + Ornithine → CO2 + Putrescine  (cytosol)
   Genes: speF

6. Spermidine synthase (SPMS), EC 2.5.1.16
   S-Adenosylmethioninamine + Putrescine → 5-Methylthioadenosine + H+ + Spermidine  (cytosol)

7. Methylthioadenosine nucleosidase (MTAN), EC 3.2.2.9
   5-Methylthioadenosine + H2O → 5-Methylthio-D-ribose + Adenine  (cytosol)
   Genes: I5Q81_RS01190

8. 5  methylthioadenosine phosphorylase (MTAP), EC 2.4.2.28
   5-Methylthioadenosine + Phosphate → Adenine + 5-Methylthio-5-deoxy-D-ribose 1-phosphate  (cytosol)
   Genes: WP_066593008.1

9. 5-methylthioribose-1-phosphate isomerase (MTRI), EC 5.3.1.23
   5-Methylthio-5-deoxy-D-ribose 1-phosphate ⇌ 5-Methylthio-5-deoxy-D-ribulose 1-phosphate  (cytosol)

10. 5-Methylthio-5-deoxy-D-ribulose 1-phosphate dehydratase (MDRPD), EC 4.2.1.109
   5-Methylthio-5-deoxy-D-ribulose 1-phosphate → H2O + 2,3-diketo-5-methylthio-1-phosphopentane  (cytosol)

11. 2 3 diketo 5 methylthio 1 phosphopentane degradation reaction (DKMPPD2)
   3 H2O + 2,3-diketo-5-methylthio-1-phosphopentane → Formate + 6 H+ + Phosphate + 2-keto-4-methylthiobutyrate  (cytosol)

12. 2-keto-4-methylthiobutyrate transamination (UNK3), EC 2.6.1.5, 2.6.1.57
   L-Glutamate + 2-keto-4-methylthiobutyrate → 2-Oxoglutarate + L-Methionine  (cytosol)
   Genes: I5Q81_RS04390 or I5Q81_RS09130

13. 4-aminobutyrate transaminase (ABTA), EC 2.6.1.19
   4-Aminobutanoate + 2-Oxoglutarate → L-Glutamate + Succinic semialdehyde  (cytosol)
   Genes: WP_084081605.1

14. N-acetylglutamate synthase (ACGS), EC 2.3.1.1
   Acetyl-CoA + L-Glutamate → N-Acetyl-L-glutamate + CoA + H+  (cytosol)
   Genes: argJ or argA

15. Acetylglutamate kinase (ACGK), EC 2.7.2.8
   N-Acetyl-L-glutamate + ATP → N-Acetyl-L-glutamyl 5-phosphate + ADP  (cytosol)
   Genes: argB

16. N-acetyl-g-glutamyl-phosphate reductase (AGPR), EC 1.2.1.38
   N-Acetyl-L-glutamate 5-semialdehyde + NADP+ + Phosphate ⇌ N-Acetyl-L-glutamyl 5-phosphate + H+ + NADPH  (cytosol)
   Genes: argC

17. Acetylornithine transaminase (ACOTA), EC 2.6.1.11
   N2-Acetyl-L-ornithine + 2-Oxoglutarate ⇌ N-Acetyl-L-glutamate 5-semialdehyde + L-Glutamate  (cytosol)
   Genes: WP_084081605.1

18. N-acetylornithine deacetylase (NACODA)
   N-Acetyl-L-glutamate 5-semialdehyde + H2O → Acetate + L-Glutamate 5-semialdehyde  (cytosol)
   Genes: I5Q81_RS08335

19. L-glutamate 5-semialdehyde dehydratase (spontaneous) (G5SADs)
   L-Glutamate 5-semialdehyde → 1-Pyrroline-5-carboxylate + H+ + H2O  (cytosol)
   Genes: none (spontaneous)

20. Pyrroline-5-carboxylate reductase (P5CR), EC 1.5.1.2
   1-Pyrroline-5-carboxylate + 2 H+ + NADPH → NADP+ + L-Proline  (cytosol)
   Genes: proC

21. Glutamate 5-kinase (GLU5K), EC 2.7.2.11
   ATP + L-Glutamate → ADP + L-Glutamate 5-phosphate  (cytosol)
   Genes: proB

22. Glutamate-5-semialdehyde dehydrogenase (G5SD), EC 1.2.1.41
   L-Glutamate 5-phosphate + H+ + NADPH → L-Glutamate 5-semialdehyde + NADP+ + Phosphate  (cytosol)
   Genes: I5Q81_RS01050

23. Ornithine transaminase (ORNTA), EC 2.6.1.13
   2-Oxoglutarate + Ornithine → L-Glutamate + L-Glutamate 5-semialdehyde  (cytosol)
   Genes: WP_084081605.1

24. Adenosylmethionine decarboxylase (ADMDC), EC 4.1.1.50
   S-Adenosyl-L-methionine + H+ → S-Adenosylmethioninamine + CO2  (cytosol)

25. Agmatinase (AGMT), EC 3.5.3.11
   Agmatine + H2O → Putrescine + Urea  (cytosol)
   Genes: I5Q81_RS05695

26. Aminopeptidase (pro-gly) (AMPTASEPG)
   H2O + L-Prolinylglycine → Glycine + L-Proline  (cytosol)
   Genes: I5Q81_RS00810 or pepN

27. Carbamoyl-phosphate synthase (glutamine-hydrolysing) (CBPS), EC 6.3.5.5
   2 ATP + L-Glutamine + H2O + Bicarbonate → 2 ADP + Carbamoyl phosphate + L-Glutamate + 2 H+ + Phosphate  (cytosol)
   Genes: carB or carA or (carB and carA)

Genes: WP_084081605.1, argB, argJ, argA, I5Q81_RS08335, I5Q81_RS05695, argC, I5Q81_RS00810, pepN, argH, argG, WP_066594129.1, I5Q81_RS07350, carB, carA, I5Q81_RS01050, proB, I5Q81_RS01190, WP_066593008.1, I5Q81_RS03010, speF, proC, I5Q81_RS04390, I5Q81_RS09130